MG1363_20190628_active_subnetwork (SystemsBioinformatics/ecmtool): Reactions with no subsystem
Organism: Lactococcus cremoris subsp. cremoris MG1363
7 reactions and 2 genes.

reaction | equation | compartment | EC | gene rule | PMID
methanethiol diffusion | Methanethiol [extracellular space] <=> Methanethiol [cytosol] | several | - | - | -
ATP maintenance requirment | H2O + ATP => Phosphate + H + ADP | cytosol | 3.6.1.15, 3.6.1.3, 3.6.1.5, 3.6.1.8, 3.6.3.1, 3.6.3.10, 3.6.3.11, 3.6.3.12, 3.6.3.14, 3.6.3.15, 3.6.3.16, 3.6.3.17, 3.6.3.18, 3.6.3.19, 3.6.3.2, 3.6.3.20, 3.6.3.21, 3.6.3.22, 3.6.3.23, 3.6.3.24, 3.6.3.25, 3.6.3.26, 3.6.3.27, 3.6.3.28, 3.6.3.29, 3.6.3.3, 3.6.3.30, 3.6.3.31, 3.6.3.32, 3.6.3.33, 3.6.3.34, 3.6.3.35, 3.6.3.36, 3.6.3.37, 3.6.3.38, 3.6.3.39, 3.6.3.4, 3.6.3.40, 3.6.3.41, 3.6.3.42, 3.6.3.43, 3.6.3.44, 3.6.3.46, 3.6.3.47, 3.6.3.48, 3.6.3.49, 3.6.3.5, 3.6.3.50, 3.6.3.51, 3.6.3.52, 3.6.3.53, 3.6.3.54, 3.6.3.6, 3.6.3.7, 3.6.3.8, 3.6.3.9, 3.6.4.1, 3.6.4.10, 3.6.4.11, 3.6.4.12, 3.6.4.13, 3.6.4.2, 3.6.4.3, 3.6.4.4, 3.6.4.5, 3.6.4.6, 3.6.4.7, 3.6.4.8, 3.6.4.9 | - | -
3 deoxy D arabino heptulosonate 7 phosphate synthetase | D Erythrose 4 phosphate + H2O + Phosphoenolpyruvate => 2 Dehydro 3 deoxy D arabino heptonate 7 phosphate + Phosphate | cytosol | 2.5.1.54 | aroF [llmg_0125] or aroH [llmg_1227] | -
Glycoaldehydye reversible transport | Glycolaldehyde [extracellular space] <=> Glycolaldehyde [cytosol] | several | - | - | -
glycerol 3 phosphate acyltransferase Lactis specific | 0.005 cis Tetradec 2 enoyl acyl carrier protein + 0.44 cis Octadec 2 enoyl acyl carrier protein + 0.03 cis Hexadec 2 enoyl acyl carrier protein + 0.13 cyclopropanoyl octadecanoyl acyl carrier protein + sn Glycerol 3 phosphate + 0.01 Octadecanoyl acyl carrier protein + 0.09 Tetradecanoyl acyl carrier protein + 0.295 Hexadecanoyl acyl carrier protein => acyl carrier protein + 0.01 1 Acyl sn glycerol 3 phosphate lactis specific | cytosol | - | - | -
L methionine transport in via proton symport | L_Methionine [extracellular space] + H [extracellular space] => H [cytosol] + L-Methionine [cytosol] | several | - | - | -
4 aminobutyrate transport inout via proton symport | H [extracellular space] + 4_Aminobutanoate [extracellular space] <=> 4_Aminobutanoate [cytosol] + H [cytosol] | several | - | - | -

Genes: aroF, aroH